Synthesis and degradation of ketone bodies in Saccharomyces cerevisiae S288C
Subsystem of wMC1 (hongzhonglu/digital_cell_course), a genome-scale metabolic model of Saccharomyces cerevisiae S288C. It holds 6 reactions and 2 genes.
The model file names no subsystems; reactions are grouped by the subsystem or pathway that their identifiers have in BiGG, VMH, KEGG or MetaCyc, so a group may be only a fragment of its pathway.

- 2 acetyl-CoA + 3.08642e-07 prot_P41338 → acetoacetyl-CoA + CoA in the cytoplasm. acetyl-CoA C-acetyltransferase (No1), encoded by ERG10.
- acetoacetyl-CoA + acetyl-CoA + H2O + 0.000669344 prot_P54839 → 3-hydroxy-3-methylglutaryl-CoA + CoA + H+ in the cytoplasm. hydroxymethylglutaryl CoA synthase (No1), encoded by ERG13.
- acetoacetyl-CoA + CoA + 5.55556e-11 prot_P41338 → 2 acetyl-CoA in the cytoplasm. acetyl-CoA C-acetyltransferase (reversible) (No1), encoded by ERG10.
- 2 acetyl-CoA [mitochondrion] + 3.08642e-07 prot_P41338 [cytoplasm] → acetoacetyl-CoA [mitochondrion] + CoA [mitochondrion]. acetyl-CoA C-acetyltransferase (No1), encoded by ERG10.
- acetoacetyl-CoA [mitochondrion] + acetyl-CoA [mitochondrion] + H2O [mitochondrion] + 0.000669344 prot_P54839 [cytoplasm] → 3-hydroxy-3-methylglutaryl-CoA [mitochondrion] + CoA [mitochondrion] + H+ [mitochondrion]. hydroxymethylglutaryl CoA synthase (No1), encoded by ERG13.
- acetoacetyl-CoA [mitochondrion] + CoA [mitochondrion] + 5.55556e-11 prot_P41338 [cytoplasm] → 2 acetyl-CoA [mitochondrion]. acetyl-CoA C-acetyltransferase (reversible) (No1), encoded by ERG10.